Fructose and mannose metabolism in Corynebacterium variabile (strain DSM 44702 / JCM 12073 / NCIMB 30131)
Subsystem of Path2Models BMID000000141302, a genome-scale metabolic model of Corynebacterium variabile (strain DSM 44702 / JCM 12073 / NCIMB 30131). It holds 15 reactions and 21 genes.
The model assigns no subsystems; reactions are grouped by the KEGG pathway of their KEGG reaction, so a group may be only a fragment of its pathway. Arrows are two-way because the pipeline did not curate directions.

reaction | equation | compartment | EC | gene rule | PMID
D-fructose-1,6-bisphosphate D-glyceraldehyde-3-phosphate-lyase (glycerone-phosphate-forming) | D-fructofuranose 1,6-bisphosphate(4-) <-> D-glyceraldehyde 3-phosphate + glycerone phosphate | intracellular | 4.1.2.13 | CVAR_0399 or MetaCyc_GHOU_413_MONOMER | -
D-glyceraldehyde-3-phosphate aldose-ketose-isomerase | glycerone phosphate <-> D-glyceraldehyde 3-phosphate | intracellular | 5.3.1.1 | CVAR_1481 or MetaCyc_GHOU_1537_MONOMER | -
D-Fructose 1-phosphate D-glyceraldehyde-3-phosphate-lyase | D-glyceraldehyde + glycerone phosphate <-> D-fructofuranose 1-phosphate(2-) | intracellular | 4.1.2.13 | CVAR_0399 or MetaCyc_GHOU_413_MONOMER | -
Protein-N(pai)-phosphohistidine:sugar N(pai)-phosphotransferase | 2 H(+) + Protein histidine + D-fructofuranose 1-phosphate(2-) <-> beta-D-fructofuranose + Protein N(pi)-phospho-L-histidine | intracellular | 2.7.1.69 | CVAR_2115 | -
D-Mannitol:NAD+ 2-oxidoreductase | H(+) + NADH(2-) + beta-D-fructofuranose <-> D-mannitol + NAD(+) | intracellular | 1.1.1.11, 1.1.1.67 | CVAR_1686 | -
ATP:D-fructose 1-phosphotransferase | H(+) + ADP + D-fructofuranose 1-phosphate(2-) <-> beta-D-fructofuranose + ATP | intracellular | 2.7.1.3 | CVAR_2115 | -
ATP:D-fructose-1-phosphate 6-phosphotransferase | H(+) + D-fructofuranose 1,6-bisphosphate(4-) + ADP <-> ATP + D-fructofuranose 1-phosphate(2-) | intracellular | 2.7.1.56 | CVAR_2114 or MetaCyc_GHOU_2187_MONOMER | -
ATP:D-fructose-6-phosphate 1-phosphotransferase | H(+) + D-fructofuranose 1,6-bisphosphate(4-) + ADP <-> ATP + beta-D-fructofuranose 6-phosphate(2-) | intracellular | 2.7.1.11 | CVAR_1795 or CVAR_1921 or MetaCyc_GHOU_1865_MONOMER | -
D-Fructose-1,6-bisphosphate 1-phosphohydrolase | H2O + D-fructofuranose 1,6-bisphosphate(4-) <-> beta-D-fructofuranose 6-phosphate(2-) + phosphate | intracellular | 3.1.3.11 | CVAR_1921 or CVAR_1795 or MetaCyc_GHOU_1993_MONOMER | -
D-mannose-6-phosphate aldose-ketose-isomerase | beta-D-fructofuranose 6-phosphate(2-) <-> D-mannopyranose 6-phosphate(2-) | intracellular | 5.3.1.8 | CVAR_2177 or MetaCyc_GHOU_2251_MONOMER | -
D-mannose 6-phosphate 1,6-phosphomutase | alpha-D-mannose 1-phosphate(2-) <-> D-mannopyranose 6-phosphate(2-) | intracellular | 5.4.2.8 | CVAR_2178 or CVAR_2213 or MetaCyc_GHOU_2252_MONOMER or MetaCyc_GHOU_2287_MONOMER or MetaCyc_GHOU_2371_MONOMER | -
diphosphate:D-fructose-6-phosphate 1-phosphotransferase | H(+) + D-fructofuranose 1,6-bisphosphate(4-) + phosphate <-> diphosphate(3-) + beta-D-fructofuranose 6-phosphate(2-) | intracellular | 2.7.1.90 | CVAR_1795 or CVAR_1921 | -
GTP:alpha-D-mannose-1-phosphate guanylyltransferase | H(+) + GTP + alpha-D-mannose 1-phosphate(2-) <-> diphosphate(3-) + GDP-alpha-D-mannose | intracellular | 2.7.7.13 | CVAR_2182 or MetaCyc_GHOU_2256_MONOMER | -
GDP:D-mannose-1-phosphate guanylyltransferase | H(+) + GDP-alpha-D-mannose + phosphate <-> H(+) + GDP(2-) + alpha-D-mannose 1-phosphate(2-) | intracellular | 2.7.7.22 | CVAR_2182 | -
R02438 | L-rhamnofuranose <-> L-rhamnopyranose | intracellular | - | - | -